SRR9275357.asm1 (Gibbons-Lab/2021_microbiome_course_data): Transport, Inner Membrane (part 1 of 2)
Organism: an organism or community that the file does not name
204 reactions and 97 genes.
The model file names no subsystems; reactions are grouped by the subsystem or pathway that their identifiers have in BiGG, VMH, KEGG or MetaCyc, so a group may be only a fragment of its pathway.

1. 1,2 diacylglycerol transport via flipping (periplasm to cytoplasm, n-C14:0)
   1,2-Diacyl-sn-glycerol (ditetradecanoyl, n-C14:0) [periplasm] -> 1,2-Diacyl-sn-glycerol (ditetradecanoyl, n-C14:0) [cytosol]

2. 1,2 diacylglycerol transport via flipping (periplasm to cytoplasm, n-C14:1)
   1,2-Diacyl-sn-glycerol (ditetradec-7-enoyl, n-C14:1) [periplasm] -> 1,2-Diacyl-sn-glycerol (ditetradec-7-enoyl, n-C14:1) [cytosol]

3. 1,2 diacylglycerol transport via flipping (periplasm to cytoplasm, n-C16:0)
   1,2-Diacyl-sn-glycerol (dihexadecanoyl, n-C16:0) [periplasm] -> 1,2-Diacyl-sn-glycerol (dihexadecanoyl, n-C16:0) [cytosol]

4. 1,2 diacylglycerol transport via flipping (periplasm to cytoplasm, n-C16:1)
   1,2-Diacyl-sn-glycerol (dihexadec-9-enoyl, n-C16:1) [periplasm] -> 1,2-Diacyl-sn-glycerol (dihexadec-9-enoyl, n-C16:1) [cytosol]

5. 1,2 diacylglycerol transport via flipping (periplasm to cytoplasm, n-C18:0)
   1,2-Diacyl-sn-glycerol (dioctadecanoyl, n-C18:0) [periplasm] -> 1,2-Diacyl-sn-glycerol (dioctadecanoyl, n-C18:0) [cytosol]

6. 1,2 diacylglycerol transport via flipping (periplasm to cytoplasm, n-C18:1)
   1,2-Diacyl-sn-glycerol (dioctadec-11-enoyl, n-C18:1) [periplasm] -> 1,2-Diacyl-sn-glycerol (dioctadec-11-enoyl, n-C18:1) [cytosol]

7. 2 5 diketo D gluconate transport via proton symport  reversible  periplasm
   2,5-diketo-D-gluconate [periplasm] + H+ [periplasm] -> 2,5-diketo-D-gluconate [cytosol] + H+ [cytosol]

8. 2-Acyl-sn-glycero-3-phosphoethanolamine (n-C12:0) transporter via facilitated diffusion (periplasm)
   2-Acyl-sn-glycero-3-phosphoethanolamine (n-C12:0) [periplasm] -> 2-Acyl-sn-glycero-3-phosphoethanolamine (n-C12:0) [cytosol]

9. 2-Acyl-sn-glycero-3-phosphoethanolamine (n-C14:0) transporter via facilitated diffusion (periplasm)
   2-Acyl-sn-glycero-3-phosphoethanolamine (n-C14:0) [periplasm] -> 2-Acyl-sn-glycero-3-phosphoethanolamine (n-C14:0) [cytosol]

10. 2-Acyl-sn-glycero-3-phosphoethanolamine (n-C14:1) transporter via facilitated diffusion (periplasm)
   2-Acyl-sn-glycero-3-phosphoethanolamine (n-C14:1) [periplasm] -> 2-Acyl-sn-glycero-3-phosphoethanolamine (n-C14:1) [cytosol]

11. 2-Acyl-sn-glycero-3-phosphoethanolamine (n-C16:0) transporter via facilitated diffusion (periplasm)
   2-Acyl-sn-glycero-3-phosphoethanolamine (n-C16:0) [periplasm] -> 2-Acyl-sn-glycero-3-phosphoethanolamine (n-C16:0) [cytosol]

12. 2-Acyl-sn-glycero-3-phosphoethanolamine (n-C16:1) transporter via facilitated diffusion (periplasm)
   2-Acyl-sn-glycero-3-phosphoethanolamine (n-C16:1) [periplasm] -> 2-Acyl-sn-glycero-3-phosphoethanolamine (n-C16:1) [cytosol]

13. 2-Acyl-sn-glycero-3-phosphoethanolamine (n-C18:0) transporter via facilitated diffusion (periplasm)
   2-Acyl-sn-glycero-3-phosphoethanolamine (n-C18:0) [periplasm] -> 2-Acyl-sn-glycero-3-phosphoethanolamine (n-C18:0) [cytosol]

14. 2-Acyl-sn-glycero-3-phosphoethanolamine (n-C18:1) transporter via facilitated diffusion (periplasm)
   2-Acyl-sn-glycero-3-phosphoethanolamine (n-C18:1) [periplasm] -> 2-Acyl-sn-glycero-3-phosphoethanolamine (n-C18:1) [cytosol]

15. 2-Acyl-sn-glycero-3-phosphoglycerol (n-C12:0) transporter via facilitated diffusion (periplasm)
   2-Acyl-sn-glycero-3-phosphoglycerol (n-C12:0) [periplasm] -> 2-Acyl-sn-glycero-3-phosphoglycerol (n-C12:0) [cytosol]

16. 2-Acyl-sn-glycero-3-phosphoglycerol (n-C14:0) transporter via facilitated diffusion (periplasm)
   2-Acyl-sn-glycero-3-phosphoglycerol (n-C14:0) [periplasm] -> 2-Acyl-sn-glycero-3-phosphoglycerol (n-C14:0) [cytosol]

17. 2-Acyl-sn-glycero-3-phosphoglycerol (n-C14:1) transporter via facilitated diffusion (periplasm)
   2-Acyl-sn-glycero-3-phosphoglycerol (n-C14:1) [periplasm] -> 2-Acyl-sn-glycero-3-phosphoglycerol (n-C14:1) [cytosol]

18. 2-Acyl-sn-glycero-3-phosphoglycerol (n-C16:0) transporter via facilitated diffusion (periplasm)
   2-Acyl-sn-glycero-3-phosphoglycerol (n-C16:0) [periplasm] -> 2-Acyl-sn-glycero-3-phosphoglycerol (n-C16:0) [cytosol]

19. 2-Acyl-sn-glycero-3-phosphoglycerol (n-C16:1) transporter via facilitated diffusion (periplasm)
   2-Acyl-sn-glycero-3-phosphoglycerol (n-C16:1) [periplasm] -> 2-Acyl-sn-glycero-3-phosphoglycerol (n-C16:1) [cytosol]

20. 2-Acyl-sn-glycero-3-phosphoglycerol (n-C18:0) transporter via facilitated diffusion (periplasm)
   2-Acyl-sn-glycero-3-phosphoglycerol (n-C18:0) [periplasm] -> 2-Acyl-sn-glycero-3-phosphoglycerol (n-C18:0) [cytosol]

21. 2-Acyl-sn-glycero-3-phosphoglycerol (n-C18:1) transporter via facilitated diffusion (periplasm)
   2-Acyl-sn-glycero-3-phosphoglycerol (n-C18:1) [periplasm] -> 2-Acyl-sn-glycero-3-phosphoglycerol (n-C18:1) [cytosol]

22. 2 ketogluconate transporter
   2-Dehydro-D-gluconate [periplasm] + H+ [periplasm] -> 2-Dehydro-D-gluconate [cytosol] + H+ [cytosol]

23. 3OXOADPt LPAREN pp RPAREN
   3-Oxoadipate [periplasm] + H+ [periplasm] -> 3-Oxoadipate [cytosol] + H+ [cytosol]
   Genes: k141_36_32

24. 4-aminobutyrate transport in via proton symport (periplasm)
   4-Aminobutanoate [periplasm] + H+ [periplasm] -> 4-Aminobutanoate [cytosol] + H+ [cytosol]
   Genes: k141_37_25 or k141_7_22

25. N-Acetyl-D-glucosamine transport via PEP:Pyr PTS  (periplasm)
   N-Acetyl-D-glucosamine [periplasm] + Phosphoenolpyruvate [cytosol] -> N-Acetyl-D-glucosamine 6-phosphate [cytosol] + Pyruvate [cytosol]
   Genes: k141_31_74 or k141_46_58 or (k141_31_74 and k141_46_58)

26. Adenine transport via proton symport (reversible) (periplasm)
   Adenine [periplasm] + H+ [periplasm] -> Adenine [cytosol] + H+ [cytosol]
   Genes: k141_57_26 or k141_7_6

27. AEP transport via ABC system periplasm
   2-Aminoethylphosphonate [periplasm] + ATP [cytosol] + H2O [cytosol] -> 2-Aminoethylphosphonate [cytosol] + ADP [cytosol] + H+ [cytosol] + Phosphate [cytosol]
   Genes: k141_18_65 or k141_70_92

28. 2-oxoglutarate reversible transport via symport (periplasm)
   2-Oxoglutarate [periplasm] + H+ [periplasm] -> 2-Oxoglutarate [cytosol] + H+ [cytosol]
   Genes: k141_36_32

29. D-alanyl-D-alanine (DalaDala) transport via ABC system (periplasm)
   D-Alanyl-D-alanine [periplasm] + ATP [cytosol] + H2O [cytosol] -> ADP [cytosol] + D-Alanyl-D-alanine [cytosol] + H+ [cytosol] + Phosphate [cytosol]
   Genes: (k141_20_3 and k141_20_4) or (k141_20_2 and k141_6_40 and k141_6_81) or (k141_20_3 and k141_20_4 and k141_6_81) or (k141_20_2 and k141_20_6 and k141_6_40 and k141_6_81) or (k141_20_3 and k141_6_39 and k141_6_40 and k141_6_81) or (k141_6_39 and k141_6_40 and k141_6_79 and k141_6_81) or (k141_6_39 and k141_6_40 and k141_6_42 and k141_6_79 and k141_6_81)

30. L-alanine transport via ABC system (periplasm)
   L-Alanine [periplasm] + ATP [cytosol] + H2O [cytosol] -> ADP [cytosol] + L-Alanine [cytosol] + H+ [cytosol] + Phosphate [cytosol]
   Genes: k141_43_15 and k141_43_16 and k141_43_17 and k141_43_18

31. L-alanine transport in via proton symport (periplasm)
   L-Alanine [periplasm] + H+ [periplasm] -> L-Alanine [cytosol] + H+ [cytosol]
   Genes: k141_21_11

32. Arbutin transport via PEP:Pyr PTS (periplasm)
   Arbutin [periplasm] + Phosphoenolpyruvate [cytosol] -> Arbutin 6-phosphate [cytosol] + Pyruvate [cytosol]
   Genes: k141_31_74 or (k141_31_74 and k141_46_58)

33. L-arginine transport via ABC system (periplasm), EC 3.6.3.21
   L-Arginine [periplasm] + ATP [cytosol] + H2O [cytosol] -> ADP [cytosol] + L-Arginine [cytosol] + H+ [cytosol] + Phosphate [cytosol]
   Genes: k141_16_36 or (k141_16_36 and k141_20_20) or (k141_18_55 and k141_20_20) or (k141_16_36 and k141_20_20 and k141_20_21) or (k141_18_54 and k141_36_23 and k141_36_25) or (k141_18_55 and k141_20_21 and k141_37_47) or (k141_18_55 and k141_36_22 and k141_37_47)

34. L lysine transport in via proton symport  periplasm
   L-Arginine [periplasm] + H+ [periplasm] -> L-Arginine [cytosol] + H+ [cytosol]
   Genes: k141_37_60

35. L-asparagine reversible transport via proton symport (periplasm)
   L-Asparagine [periplasm] + H+ [periplasm] -> L-Asparagine [cytosol] + H+ [cytosol]
   Genes: k141_37_60

36. Arsenite transporter via sodium antiport (periplasm)
   Arsenite [cytosol] + Sodium [periplasm] -> Arsenite [periplasm] + Sodium [cytosol]
   Genes: k141_70_80

37. L-aspartate transport via ABC system (periplasm), EC 3.6.3.21
   L-Aspartate [periplasm] + ATP [cytosol] + H2O [cytosol] -> ADP [cytosol] + L-Aspartate [cytosol] + H+ [cytosol] + Phosphate [cytosol]
   Genes: (k141_16_36 and k141_36_25) or (k141_36_23 and k141_36_25) or (k141_16_36 and k141_36_23 and k141_36_25) or (k141_18_54 and k141_36_23 and k141_36_25)

38. L-aspartate uptake via facillitated diffusion
   L-Aspartate [periplasm] <-> L-Aspartate [cytosol]

39. Beta-alanine transport in via proton symport (periplasm)
   Beta-Alanine [periplasm] + H+ [periplasm] -> Beta-Alanine [cytosol] + H+ [cytosol]
   Genes: k141_21_11 or k141_37_25

40. Bicarbonate transport via ABC system (periplasm)
   ATP [cytosol] + H2O [cytosol] + Bicarbonate [periplasm] -> ADP [cytosol] + H+ [cytosol] + Bicarbonate [cytosol] + Phosphate [cytosol]
   Genes: k141_57_31

41. Benzyl alcohol transport in via proton symport (periplasm)
   Benzyl alcohol [periplasm] + H+ [periplasm] -> Benzyl alcohol [cytosol] + H+ [cytosol]

42. Calcium transport via ABC system (periplasm), EC 3.6.3.8
   ATP [cytosol] + Calcium [periplasm] + H2O [cytosol] -> ADP [cytosol] + Calcium [cytosol] + H+ [cytosol] + Phosphate [cytosol]
   Genes: k141_14_54 or k141_6_33

43. Lysine/Cadaverine antiporter (periplasm)
   1,5-Diaminopentane [cytosol] + H+ [periplasm] + L-Lysine [periplasm] -> 1,5-Diaminopentane [periplasm] + H+ [cytosol] + L-Lysine [cytosol]

44. Cellobiose transport via PEPPyr PTS
   Cellobiose [extracellular space] + Phosphoenolpyruvate [cytosol] -> 6-Phospho-beta-D-glucosyl-(1,4)-D-glucose [cytosol] + Pyruvate [cytosol]
   Genes: k141_31_74 or (k141_31_74 and k141_46_58)

45. L-Cysteinylglycine (Cys-Gly) transport via ABC system (periplasm)
   ATP [cytosol] + Cys Gly [periplasm] + H2O [cytosol] -> ADP [cytosol] + Cys Gly [cytosol] + H+ [cytosol] + Phosphate [cytosol]
   Genes: (k141_20_2 and k141_6_40 and k141_6_81) or (k141_20_2 and k141_20_6 and k141_6_40 and k141_6_81) or (k141_20_3 and k141_6_39 and k141_6_40 and k141_6_81) or (k141_6_39 and k141_6_40 and k141_6_79 and k141_6_81) or (k141_6_39 and k141_6_40 and k141_6_42 and k141_6_79 and k141_6_81)

46. Choline transport via ABC system (periplasm)
   ATP [cytosol] + Choline [periplasm] + H2O [cytosol] -> ADP [cytosol] + Choline [cytosol] + H+ [cytosol] + Phosphate [cytosol]
   Genes: k141_29_7

47. Chitobiose transport via PEP:Pyr PTS (periplasm)
   N,N'-diacetylchitobiose [periplasm] + Phosphoenolpyruvate [cytosol] -> Diacetylchitobiose-6-phosphate [cytosol] + Pyruvate [cytosol]
   Genes: k141_31_74

48. Citrate proton symport periplasm
   Citrate [periplasm] + H+ [periplasm] -> Citrate [cytosol] + H+ [cytosol]
   Genes: k141_36_32 or k141_63_61

49. Chloramphenicol transport via diffusion  periplasm to cytosol
   Chloramphenicol [periplasm] -> Chloramphenicol [cytosol]

50. CO2 transporter via diffusion (periplasm)
   CO2 [periplasm] <-> CO2 [cytosol]
   Genes: none (spontaneous)

51. Creatine transport via proton symport  reversible  periplasm
   Creatine cytosol [periplasm] + H+ [periplasm] -> Creatine cytosol [cytosol] + H+ [cytosol]
   Genes: k141_36_32

52. L-carnitine transport via ABC system (periplasm)
   ATP [cytosol] + L-Carnitine [periplasm] + H2O [cytosol] -> ADP [cytosol] + L-Carnitine [cytosol] + H+ [cytosol] + Phosphate [cytosol]
   Genes: k141_23_9

53. L-carnitine outward transport (H+ antiport)
   L-Carnitine [periplasm] + H+ [periplasm] -> L-Carnitine [cytosol] + H+ [cytosol]
   Genes: k141_36_32

54. Cretinine transport via proton symport  reversible  periplasm
   Creatinine [periplasm] + H+ [periplasm] -> Creatinine [cytosol] + H+ [cytosol]

55. Crotonobetaine transport via ABC system (periplasm)
   ATP [cytosol] + Crotonobetaine [periplasm] + H2O [cytosol] -> ADP [cytosol] + Crotonobetaine [cytosol] + H+ [cytosol] + Phosphate [cytosol]
   Genes: k141_23_9

56. Cronobetaine outward transport (H+ antiport)
   Crotonobetaine [periplasm] + H+ [periplasm] <-> Crotonobetaine [cytosol] + H+ [cytosol]
   Genes: k141_36_32

57. Copper transport via ABC system (periplasm), EC 3.6.3.4
   ATP [cytosol] + Copper [periplasm] + H2O [cytosol] -> ADP [cytosol] + Copper [cytosol] + H+ [cytosol] + Phosphate [cytosol]
   Genes: k141_31_72 or (k141_71_16 and k141_71_17)

58. Co transport via diffusion (periplasm to cytosol)
   Carbon monoxide [periplasm] <-> Carbon monoxide [cytosol]
   Genes: none (spontaneous)

59. D-alanine transport via ABC peptide transporter
   D-Alanine [periplasm] + ATP [cytosol] + H2O [cytosol] -> ADP [cytosol] + D-Alanine [cytosol] + H+ [cytosol] + Phosphate [cytosol]
   Genes: k141_43_15 and k141_43_16 and k141_43_17 and k141_43_18

60. D-alanine transport in via proton symport (periplasm)
   D-Alanine [periplasm] + H+ [periplasm] -> D-Alanine [cytosol] + H+ [cytosol]
   Genes: k141_21_11

61. D-serine transport in via proton symport (periplasm)
   H+ [periplasm] + D-Serine [periplasm] -> H+ [cytosol] + D-Serine [cytosol]
   Genes: k141_21_11

62. 1-deoxy-d-xyluose transport
   1-deoxy-D-xylulose [periplasm] + H+ [periplasm] -> 1-deoxy-D-xylulose [cytosol] + H+ [cytosol]

63. Ethanolamine transport in via proton symport
   Ethanolamine [periplasm] + H+ [periplasm] -> Ethanolamine [cytosol] + H+ [cytosol]
   Genes: k141_56_8

64. Formaldehyde transport via diffusion (periplasm)
   Formaldehyde [periplasm] <-> Formaldehyde [cytosol]
   Genes: none (spontaneous)

65. Enterochelin transport2 via ABC system periplasm
   ATP [cytosol] + Enterochelin [cytosol] + H2O [cytosol] -> ADP [cytosol] + Enterochelin [periplasm] + H+ [cytosol] + Phosphate [cytosol]
   Genes: k141_21_30

66. Fructose transport via PEP:Pyr PTS (f6p generating) (periplasm)
   D-Fructose [periplasm] + Phosphoenolpyruvate [cytosol] -> D-Fructose 6-phosphate [cytosol] + Pyruvate [cytosol]
   Genes: k141_31_74

67. D-fructose transport via PEP:Pyr PTS (periplasm)
   D-Fructose [periplasm] + Phosphoenolpyruvate [cytosol] -> D-Fructose 1-phosphate [cytosol] + Pyruvate [cytosol]
   Genes: k141_31_74

68. Sn-glycerol-3-phosphocholine transport via ABC system (periplasm)
   ATP [cytosol] + Sn-Glycero-3-phosphocholine [periplasm] + H2O [cytosol] -> ADP [cytosol] + Sn-Glycero-3-phosphocholine [cytosol] + H+ [cytosol] + Phosphate [cytosol]
   Genes: (k141_12_6 and k141_14_47 and k141_21_41) or (k141_14_47 and k141_21_41 and k141_53_16)

69. Sn-glycerol-3-phosphoethanolamine transport via ABC system (periplasm)
   ATP [cytosol] + Sn-Glycero-3-phosphoethanolamine [periplasm] + H2O [cytosol] -> ADP [cytosol] + Sn-Glycero-3-phosphoethanolamine [cytosol] + H+ [cytosol] + Phosphate [cytosol]
   Genes: (k141_12_6 and k141_14_47 and k141_21_41) or (k141_14_47 and k141_21_41 and k141_53_16)

70. Sn-glycerol-3-phosphoglycerol transport via ABC system (periplasm)
   ATP [cytosol] + Glycerophosphoglycerol [periplasm] + H2O [cytosol] -> ADP [cytosol] + Glycerophosphoglycerol [cytosol] + H+ [cytosol] + Phosphate [cytosol]
   Genes: (k141_12_6 and k141_14_47 and k141_21_41) or (k141_14_47 and k141_21_41 and k141_53_16)

71. Sn-glycerol-3-phosphoethanolamine transport via ABC system (periplasm)
   ATP [cytosol] + Sn-Glycero-3-phospho-1-inositol [periplasm] + H2O [cytosol] -> ADP [cytosol] + Sn-Glycero-3-phospho-1-inositol [cytosol] + H+ [cytosol] + Phosphate [cytosol]
   Genes: (k141_12_6 and k141_14_47 and k141_21_41) or (k141_14_47 and k141_21_41 and k141_53_16)

72. Sn-glycerol-3-phosphoserine transport via ABC system (periplasm)
   ATP [cytosol] + Glycerophosphoserine [periplasm] + H2O [cytosol] -> ADP [cytosol] + Glycerophosphoserine [cytosol] + H+ [cytosol] + Phosphate [cytosol]
   Genes: (k141_12_6 and k141_14_47 and k141_21_41) or (k141_14_47 and k141_21_41 and k141_53_16)

73. D-galactose transport via ABC system (periplasm), EC 3.6.3.17
   ATP [cytosol] + D-Galactose [periplasm] + H2O [cytosol] -> ADP [cytosol] + D-Galactose [cytosol] + H+ [cytosol] + Phosphate [cytosol]
   Genes: k141_36_11 or (k141_36_11 and k141_79_5) or (k141_79_5 and k141_79_6) or (k141_36_10 and k141_36_11 and k141_36_13) or (k141_36_10 and k141_36_11 and k141_36_12 and k141_36_13)

74. D-galactose transport in via proton symport (periplasm)
   D-Galactose [periplasm] + H+ [periplasm] -> D-Galactose [cytosol] + H+ [cytosol]
   Genes: k141_46_57

75. D-glucose transport via ABC system (periplasm), EC 3.6.3.17
   ATP [cytosol] + D-Glucose [periplasm] + H2O [cytosol] -> ADP [cytosol] + D-Glucose [cytosol] + H+ [cytosol] + Phosphate [cytosol]
   Genes: k141_36_11 or (k141_36_11 and k141_79_5) or (k141_79_5 and k141_79_6) or (k141_14_47 and k141_31_86 and k141_63_40)

76. D-glucose transport via PEP:Pyr PTS (periplasm)
   D-Glucose [periplasm] + Phosphoenolpyruvate [cytosol] -> D-Glucose 6-phosphate [cytosol] + Pyruvate [cytosol]
   Genes: k141_31_74

77. D-glucose transport in via proton symport (periplasm)
   D-Glucose [periplasm] + H+ [periplasm] -> D-Glucose [cytosol] + H+ [cytosol]
   Genes: k141_46_57

78. L-glutamine transport via ABC system (periplasm), EC 3.6.3.21
   ATP [cytosol] + L-Glutamine [periplasm] + H2O [cytosol] -> ADP [cytosol] + L-Glutamine [cytosol] + H+ [cytosol] + Phosphate [cytosol]
   Genes: (k141_16_35 and k141_36_25) or (k141_18_55 and k141_20_20) or (k141_16_35 and k141_18_54 and k141_20_20) or (k141_16_35 and k141_18_54 and k141_36_25)

79. Glutarate reversible transport via symport  periplasm
   Glutarate [periplasm] + H+ [periplasm] -> Glutarate [cytosol] + H+ [cytosol]
   Genes: k141_36_32

80. L-glutamate transport via ABC system (periplasm), EC 3.6.3.21
   ATP [cytosol] + L-Glutamate [periplasm] + H2O [cytosol] -> ADP [cytosol] + L-Glutamate [cytosol] + H+ [cytosol] + Phosphate [cytosol]
   Genes: (k141_16_36 and k141_36_25) or (k141_36_23 and k141_36_25) or (k141_16_36 and k141_36_23 and k141_36_25) or (k141_18_54 and k141_36_23 and k141_36_25)

81. Glyceraldehyde facilitated diffusion (periplasm)
   D-Glyceraldehyde [periplasm] <-> D-Glyceraldehyde [cytosol]
   Genes: k141_31_73

82. Sn-Glycerol 3-phosphate transport via ABC system (periplasm), EC 3.6.3.20
   ATP [cytosol] + Glycerol 3-phosphate [periplasm] + H2O [cytosol] -> ADP [cytosol] + Glycerol 3-phosphate [cytosol] + H+ [cytosol] + Phosphate [cytosol]
   Genes: (k141_12_6 and k141_14_47 and k141_21_41) or (k141_14_47 and k141_21_41 and k141_53_16)

83. Glycerol transport via channel (periplasm)
   Glycerol [cytosol] <-> Glycerol [periplasm]
   Genes: k141_31_73 (can also be spontaneous)

84. Guanine transport in via proton symport (periplasm)
   Guanine [periplasm] + H+ [periplasm] -> Guanine [cytosol] + H+ [cytosol]
   Genes: k141_57_26 or k141_7_6

85. Guanine transport via diffusion (periplasm)
   Guanine [periplasm] <-> Guanine [cytosol]
   Genes: k141_63_45 or k141_7_6

86. H2O transport via diffusion (periplasm)
   H2O [periplasm] <-> H2O [cytosol]
   Genes: k141_31_73 or k141_42_18 (can also be spontaneous)

87. Mercury  Hg2  transport via diffusion  periplasm to cytoplasm
   Mercury charged 2 [periplasm] -> Mercury charged 2 [cytosol]

88. L-histidine transport via ABC system (periplasm), EC 3.6.3.21
   ATP [cytosol] + H2O [cytosol] + L-Histidine [periplasm] -> ADP [cytosol] + H+ [cytosol] + L-Histidine [cytosol] + Phosphate [cytosol]
   Genes: k141_16_36 or (k141_16_36 and k141_20_20) or (k141_16_36 and k141_20_20 and k141_36_24) or (k141_18_54 and k141_36_23 and k141_36_25) or (k141_43_15 and k141_43_16 and k141_43_17 and k141_43_18)

89. L-histidine reversible transport via proton symport (periplasm)
   H+ [periplasm] + L-Histidine [periplasm] -> H+ [cytosol] + L-Histidine [cytosol]
   Genes: k141_21_7

90. L-homoserineserine efflux via proton symport
   H+ [periplasm] + L-Homoserine [cytosol] -> H+ [cytosol] + L-Homoserine [periplasm]
   Genes: k141_7_26

91. Hypoxanthine transport in via proton symport (periplasm)
   H+ [periplasm] + Hypoxanthine [periplasm] -> H+ [cytosol] + Hypoxanthine [cytosol]
   Genes: k141_7_6

92. Hypoxanthine transport (periplasm)
   Hypoxanthine [periplasm] <-> Hypoxanthine [cytosol]
   Genes: k141_7_6

93. Isocitrate transport in via proton symport
   H+ [periplasm] + Isocitrate [periplasm] -> H+ [cytosol] + Isocitrate [cytosol]
   Genes: k141_63_61

94. L-lysine transport via ABC system (periplasm), EC 3.6.3.21
   ATP [cytosol] + H2O [cytosol] + L-Lysine [periplasm] -> ADP [cytosol] + H+ [cytosol] + L-Lysine [cytosol] + Phosphate [cytosol]
   Genes: k141_16_36 or (k141_16_36 and k141_20_20) or (k141_18_55 and k141_20_20) or (k141_18_55 and k141_36_25) or (k141_16_36 and k141_20_20 and k141_20_21) or (k141_18_52 and k141_18_55 and k141_20_20 and k141_36_22)

95. L-lysine transport in via proton symport (periplasm)
   H+ [periplasm] + L-Lysine [periplasm] -> H+ [cytosol] + L-Lysine [cytosol]
   Genes: k141_37_60

96. Maltohexaose transport via ABC system (periplasm)
   ATP [cytosol] + H2O [cytosol] + Maltohexaose [periplasm] -> ADP [cytosol] + H+ [cytosol] + Maltohexaose [cytosol] + Phosphate [cytosol]
   Genes: k141_14_47 and k141_23_9 and k141_63_39

97. Maltose transport via ABC system (periplasm), EC 3.6.3.19
   ATP [cytosol] + H2O [cytosol] + Maltose [periplasm] -> ADP [cytosol] + H+ [cytosol] + Maltose [cytosol] + Phosphate [cytosol]
   Genes: k141_14_47 and k141_23_9 and k141_63_39

98. Maltose transport via PEP:Pyr PTS (periplasm)
   Maltose [periplasm] + Phosphoenolpyruvate [cytosol] -> Maltose 6'-phosphate [cytosol] + Pyruvate [cytosol]
   Genes: k141_31_74

99. D-mannose transport via PEP:Pyr PTS (periplasm)
   D-Mannose [periplasm] + Phosphoenolpyruvate [cytosol] -> D-Mannose 6-phosphate [cytosol] + Pyruvate [cytosol]
   Genes: k141_31_74

100. Melibiose transport in via symport (periplasm)
   H+ [periplasm] + Melibiose [periplasm] -> H+ [cytosol] + Melibiose [cytosol]
   Genes: k141_18_25

101. D-methionine transport via ABC system (periplasm)
   ATP [cytosol] + H2O [cytosol] + D-Methionine [periplasm] -> ADP [cytosol] + H+ [cytosol] + D-Methionine [cytosol] + Phosphate [cytosol]
   Genes: (k141_1_31 and k141_1_32) or (k141_1_32 and k141_1_33)

102. S-methylmethionine permease (periplasm)
   H+ [periplasm] + S-Methyl-L-methionine [periplasm] -> H+ [cytosol] + S-Methyl-L-methionine [cytosol]
   Genes: k141_37_60

103. Ammonium transport out via K+ antiport (periplasm)
   Potassium [cytosol] + Ammonium [periplasm] -> Potassium [periplasm] + Ammonium [cytosol]
   Genes: k141_31_98

104. Nitrate transport via ABC system (periplasm), EC 3.6.3.26
   ATP [cytosol] + H2O [cytosol] + Nitrate [periplasm] -> ADP [cytosol] + H+ [cytosol] + Nitrate [cytosol] + Phosphate [cytosol]
   Genes: k141_37_41 or (k141_37_41 and k141_70_43)

105. Ornithine transport via ABC system (periplasm), EC 3.6.3.21
   ATP [cytosol] + H2O [cytosol] + Ornithine [periplasm] -> ADP [cytosol] + H+ [cytosol] + Ornithine [cytosol] + Phosphate [cytosol]
   Genes: k141_16_36 or (k141_16_36 and k141_20_20) or (k141_16_36 and k141_20_20 and k141_20_21) or (k141_18_52 and k141_18_55 and k141_20_20 and k141_36_22)